One subsystem of GCA_900106755.1 (dienerlab/2026_strain_course), a genome-scale metabolic model of an organism or community that the file does not name: 28 reactions and 8 genes.

- NAD + L-Malate <=> H+ + NADH + Oxaloacetate in the cytosol. (S)-malate:NAD+ oxidoreductase (EC 1.1.1.37), encoded by FNNN01000001_1_277.
- H2O + Acetyl-CoA + Oxaloacetate => H+ + CoA + Citrate in the cytosol. acetyl-CoA:oxaloacetate C-acetyltransferase (thioester-hydrolysing) (EC 2.3.3.3, 2.3.3.16, 2.3.3.1), no gene assigned.
- Citrate <=> Isocitrate in the cytosol. citrate hydroxymutase (EC 4.2.1.3), encoded by FNNN01000002_1_139.
- NADP + Isocitrate => CO2 + NADPH + 2-Oxoglutarate in the cytosol. Isocitrate:NADP+ oxidoreductase (decarboxylating) (EC 1.1.1.42), encoded by FNNN01000002_1_140.
- CO2 + H+ + Succinyl-CoA + 2 Reducedferredoxin <=> 2-Oxoglutarate + CoA + 2 Oxidizedferredoxin in the cytosol. 2-oxoglutarate synthase (EC 1.2.7.3), encoded by FNNN01000022_1_54 and FNNN01000022_1_55.
- NADP + Isocitrate <=> H+ + NADPH + Oxalosuccinate in the cytosol. Isocitrate:NADP+ oxidoreductase (decarboxylating) (EC 1.1.1.42), encoded by FNNN01000002_1_140.
- H+ + Oxalosuccinate => CO2 + 2-Oxoglutarate in the cytosol. oxalosuccinate carboxy-lyase (2-oxoglutarate-forming) (EC 1.1.1.42), encoded by FNNN01000002_1_140.
- NADP + D-threo-Isocitric acid <=> H+ + NADPH + Oxalosuccinate in the cytosol. Isocitrate:NADP+ oxidoreductase (EC 1.1.1.42), encoded by FNNN01000002_1_140.
- NADP + D-erythro-Isocitric acid <=> H+ + NADPH + Oxalosuccinate in the cytosol. Isocitrate:NADP+ oxidoreductase (EC 1.1.1.42), encoded by FNNN01000002_1_140.
- Isocitrate <=> H2O + cis-Aconitate in the cytosol. isocitrate hydro-lyase (cis-aconitate-forming) (EC 4.2.1.3), encoded by FNNN01000002_1_139.
- Citrate <=> H2O + cis-Aconitate in the cytosol. citrate hydro-lyase (cis-aconitate-forming) (EC 4.2.1.3), encoded by FNNN01000002_1_139.
- D-threo-Isocitric acid <=> H2O + cis-Aconitate in the cytosol. isocitrate hydro-lyase (cis-aconitate-forming) (EC 4.2.1.3), encoded by FNNN01000002_1_139.
- D-erythro-Isocitric acid <=> H2O + cis-Aconitate in the cytosol. isocitrate hydro-lyase (cis-aconitate-forming) (EC 4.2.1.3), encoded by FNNN01000002_1_139.
- Citrate <=> D-threo-Isocitric acid in the cytosol. citrate hydroxymutase (EC 4.2.1.3), encoded by FNNN01000002_1_139.
- NADP + D-threo-Isocitric acid => CO2 + NADPH + 2-Oxoglutarate in the cytosol. Isocitrate:NADP+ oxidoreductase (decarboxylating) (EC 1.1.1.42), encoded by FNNN01000002_1_140.
- Citrate <=> D-erythro-Isocitric acid in the cytosol. citrate hydroxymutase (EC 4.2.1.3), encoded by FNNN01000002_1_139.
- NADP + D-erythro-Isocitric acid => CO2 + NADPH + 2-Oxoglutarate in the cytosol. Isocitrate:NADP+ oxidoreductase (decarboxylating) (EC 1.1.1.42), encoded by FNNN01000002_1_140.
- L-Malate <=> H2O + Fumarate in the cytosol. (S)-malate hydro-lyase (fumarate-forming) (EC 4.2.1.2), encoded by FNNN01000018_1_38 or FNNN01000020_1_85.
- Fumarate + Menaquinol 8 => Succinate + Menaquinone 8 in the cytosol. fumarate reductase (EC 1.3.5.1), encoded by FNNN01000008_1_97.
- ATP + CoA + Succinate <=> ADP + Phosphate + Succinyl-CoA in the cytosol. Succinate:CoA ligase (ADP-forming) (EC 6.2.1.5), no gene assigned.
- Succinate + Ubiquinone-8 => Fumarate + Ubiquinol-8 in the cytosol. fumarate reductase complex (i.e. FRD, involved in anaerobic respiration, repressed in aerobic respiration) (EC 1.3.5.1), encoded by FNNN01000008_1_97.
- Fumarate + 2-Demethylmenaquinol 8 => Succinate + 2-Demethylmenaquinone 8 in the cytosol. fumarate reductase (EC 1.3.5.1), encoded by FNNN01000008_1_97.
- Succinate + Ubiquinone-6 => Fumarate + Ubiquinol-6 in the cytosol. Succinic dehydrogenase (EC 1.3.5.1), encoded by FNNN01000008_1_97.
- Fumarate + Menaquinol6 => Succinate + Menaquinone6 in the cytosol. fumarate reductase (EC 1.3.5.1), encoded by FNNN01000008_1_97.
- Fumarate [cytosol] + mql7 [extracellular space] <=> Succinate [cytosol] + Menaquinone 7 [extracellular space]. succinate dehydrogenase (menaquinol 7:0 proton) (EC 1.3.5.1), encoded by FNNN01000008_1_97.
- Fumarate [cytosol] + methymenaquinol 7 [extracellular space] => Succinate [cytosol] + methylmenaquinone 7 [extracellular space]. succinate dehydrogenase (methylmenaquinol 7: 0proton) (EC 1.3.5.1), encoded by FNNN01000008_1_97.
- H+ + ATP + CoA + Itaconate <=> ADP + Phosphate + Itaconyl-CoA in the cytosol. Itaconate:CoA ligase (ADP-forming) (EC 6.2.1.5), no gene assigned.
- NAD + 3-(3,5-Diiodo-4-hydroxyphenyl)lactate <=> H+ + NADH + 3,5-Diiodo-4-hydroxyphenylpyruvate in the cytosol. 3-(3,5-Diiodo-4-hydroxyphenyl)lactate:NAD+ oxidoreductase (EC 1.1.1.37), encoded by FNNN01000001_1_277.

Genes: FNNN01000002_1_140, FNNN01000001_1_277, FNNN01000018_1_38, FNNN01000020_1_85, FNNN01000002_1_139, FNNN01000008_1_97, FNNN01000022_1_54, FNNN01000022_1_55

Subsystem: TCA cycle V (2-oxoglutarate synthase)